# Metabolic pathways - Crenobacter cavernae (part 1 of 8)
KEGG pathway ccah01100
Organism: Crenobacter cavernae (Prokaryotes > Bacteria > Betaproteobacteria > Crenobacter)
Projected from a reference pathway through KEGG orthologs, so not all of it need apply to this organism.
Class: Pathway map

[Fatty acid biosynthesis, elongation (module M00083, complete in this genome)]
Step 1: Acetyl-[acyl-carrier protein] + Malonyl-[acyl-carrier protein] <=> Acetoacetyl-[acp]. Acetyl-[acyl-carrier protein] + Malonyl-[acyl-carrier protein] <=> Acetoacetyl-[acp] + CO2 + Acyl-carrier protein (R04355, EC 2.3.1.179, 2.3.1.41). Catalysed by 3-oxoacyl-[acyl-carrier-protein] synthase I: DWG20_05480; 3-oxoacyl-[acyl-carrier-protein] synthase II: fabF (DWG20_09730).
Step 2: Acetoacetyl-[acp] <=> (3R)-3-Hydroxybutanoyl-[acyl-carrier protein]. (3R)-3-Hydroxybutanoyl-[acyl-carrier protein] + NADP+ <=> Acetoacetyl-[acp] + NADPH + H+ (R04533, EC 1.1.1.100). Catalysed by 3-oxoacyl-[acyl-carrier protein] reductase: DWG20_05495, DWG20_08890, DWG20_09720, DWG20_11170.
Step 3: (3R)-3-Hydroxybutanoyl-[acyl-carrier protein] <=> But-2-enoyl-[acyl-carrier protein]. (3R)-3-Hydroxybutanoyl-[acyl-carrier protein] <=> But-2-enoyl-[acyl-carrier protein] + H2O (R04428, EC 4.2.1.59). Catalysed by 3-hydroxyacyl-[acyl-carrier-protein] dehydratase: fabZ (DWG20_11900).
Step 4: But-2-enoyl-[acyl-carrier protein] <=> Butyryl-[acp]. Butyryl-[acp] + NAD+ <=> But-2-enoyl-[acyl-carrier protein] + NADH + H+ (R04429, EC 1.3.1.9). Catalysed by enoyl-[acyl-carrier protein] reductase I: DWG20_14435. Alternatively: Butyryl-[acp] + NADP+ <=> But-2-enoyl-[acyl-carrier protein] + NADPH + H+ (R04430, EC 1.3.1.10). Catalysed by enoyl-[acyl-carrier protein] reductase I: DWG20_14435.
Step 5: Butyryl-[acp] + Malonyl-[acyl-carrier protein] <=> 3-Oxohexanoyl-[acp]. Butyryl-[acp] + Malonyl-[acyl-carrier protein] <=> 3-Oxohexanoyl-[acp] + CO2 + Acyl-carrier protein (R04952, EC 2.3.1.179, 2.3.1.41). Catalysed by 3-oxoacyl-[acyl-carrier-protein] synthase I: DWG20_05480; 3-oxoacyl-[acyl-carrier-protein] synthase II: fabF.
Step 6: 3-Oxohexanoyl-[acp] <=> (3R)-3-Hydroxyhexanoyl-[acyl-carrier protein]. (3R)-3-Hydroxyhexanoyl-[acyl-carrier protein] + NADP+ <=> 3-Oxohexanoyl-[acp] + NADPH + H+ (R04953, EC 1.1.1.100). Catalysed by 3-oxoacyl-[acyl-carrier protein] reductase: DWG20_05495, DWG20_08890, DWG20_09720, DWG20_11170.
Step 7: (3R)-3-Hydroxyhexanoyl-[acyl-carrier protein] <=> trans-Hex-2-enoyl-[acp]. (3R)-3-Hydroxyhexanoyl-[acyl-carrier protein] <=> trans-Hex-2-enoyl-[acp] + H2O (R04954, EC 4.2.1.59). Catalysed by 3-hydroxyacyl-[acyl-carrier-protein] dehydratase: fabZ.
Step 8: trans-Hex-2-enoyl-[acp] <=> Hexanoyl-[acp]. Hexanoyl-[acp] + NAD+ <=> trans-Hex-2-enoyl-[acp] + NADH + H+ (R04955, EC 1.3.1.9). Catalysed by enoyl-[acyl-carrier protein] reductase I: DWG20_14435. Alternatively: Hexanoyl-[acp] + NADP+ <=> trans-Hex-2-enoyl-[acp] + NADPH + H+ (R04956, EC 1.3.1.10). Catalysed by enoyl-[acyl-carrier protein] reductase I: DWG20_14435.
Step 9: Hexanoyl-[acp] + Malonyl-[acyl-carrier protein] <=> 3-Oxooctanoyl-[acp]. Hexanoyl-[acp] + Malonyl-[acyl-carrier protein] <=> 3-Oxooctanoyl-[acp] + CO2 + Acyl-carrier protein (R04957, EC 2.3.1.179, 2.3.1.41). Catalysed by 3-oxoacyl-[acyl-carrier-protein] synthase I: DWG20_05480; 3-oxoacyl-[acyl-carrier-protein] synthase II: fabF.
Step 10: 3-Oxooctanoyl-[acp] <=> (3R)-3-Hydroxyoctanoyl-[acyl-carrier protein]. (3R)-3-Hydroxyoctanoyl-[acyl-carrier protein] + NADP+ <=> 3-Oxooctanoyl-[acp] + NADPH + H+ (R04536, EC 1.1.1.100). Catalysed by 3-oxoacyl-[acyl-carrier protein] reductase: DWG20_05495, DWG20_08890, DWG20_09720, DWG20_11170.
Step 11: (3R)-3-Hydroxyoctanoyl-[acyl-carrier protein] <=> trans-Oct-2-enoyl-[acp]. (3R)-3-Hydroxyoctanoyl-[acyl-carrier protein] <=> trans-Oct-2-enoyl-[acp] + H2O (R04537, EC 4.2.1.59). Catalysed by 3-hydroxyacyl-[acyl-carrier-protein] dehydratase: fabZ.
Step 12: trans-Oct-2-enoyl-[acp] <=> Octanoyl-[acp]. Octanoyl-[acp] + NAD+ <=> trans-Oct-2-enoyl-[acp] + NADH + H+ (R04958, EC 1.3.1.9). Catalysed by enoyl-[acyl-carrier protein] reductase I: DWG20_14435. Alternatively: Octanoyl-[acp] + NADP+ <=> trans-Oct-2-enoyl-[acp] + NADPH + H+ (R04959, EC 1.3.1.10). Catalysed by enoyl-[acyl-carrier protein] reductase I: DWG20_14435.
Step 13: Octanoyl-[acp] + Malonyl-[acyl-carrier protein] <=> 3-Oxodecanoyl-[acp]. Octanoyl-[acp] + Malonyl-[acyl-carrier protein] <=> 3-Oxodecanoyl-[acp] + CO2 + Acyl-carrier protein (R04960, EC 2.3.1.179, 2.3.1.41). Catalysed by 3-oxoacyl-[acyl-carrier-protein] synthase I: DWG20_05480; 3-oxoacyl-[acyl-carrier-protein] synthase II: fabF.
Step 14: 3-Oxodecanoyl-[acp] <=> (3R)-3-Hydroxydecanoyl-[acyl-carrier protein]. (3R)-3-Hydroxydecanoyl-[acyl-carrier protein] + NADP+ <=> 3-Oxodecanoyl-[acp] + NADPH (R04534, EC 1.1.1.100). Catalysed by 3-oxoacyl-[acyl-carrier protein] reductase: DWG20_05495, DWG20_08890, DWG20_09720, DWG20_11170.
Step 15: (3R)-3-Hydroxydecanoyl-[acyl-carrier protein] <=> trans-Dec-2-enoyl-[acp]. (3R)-3-Hydroxydecanoyl-[acyl-carrier protein] <=> trans-Dec-2-enoyl-[acp] + H2O (R04535, EC 4.2.1.59). Catalysed by 3-hydroxyacyl-[acyl-carrier-protein] dehydratase: fabZ.
Step 16: trans-Dec-2-enoyl-[acp] <=> Decanoyl-[acp]. Decanoyl-[acp] + NAD+ <=> trans-Dec-2-enoyl-[acp] + NADH + H+ (R04961, EC 1.3.1.9). Catalysed by enoyl-[acyl-carrier protein] reductase I: DWG20_14435. Alternatively: Decanoyl-[acp] + NADP+ <=> trans-Dec-2-enoyl-[acp] + NADPH + H+ (R04962, EC 1.3.1.10). Catalysed by enoyl-[acyl-carrier protein] reductase I: DWG20_14435.
Step 17: Decanoyl-[acp] + Malonyl-[acyl-carrier protein] <=> 3-Oxododecanoyl-[acp]. Decanoyl-[acp] + Malonyl-[acyl-carrier protein] <=> 3-Oxododecanoyl-[acp] + CO2 + Acyl-carrier protein (R04963, EC 2.3.1.179, 2.3.1.41). Catalysed by 3-oxoacyl-[acyl-carrier-protein] synthase I: DWG20_05480; 3-oxoacyl-[acyl-carrier-protein] synthase II: fabF.
Step 18: 3-Oxododecanoyl-[acp] <=> (3R)-3-Hydroxydodecanoyl-[acyl-carrier protein]. (3R)-3-Hydroxydodecanoyl-[acyl-carrier protein] + NADP+ <=> 3-Oxododecanoyl-[acp] + NADPH + H+ (R04964, EC 1.1.1.100). Catalysed by 3-oxoacyl-[acyl-carrier protein] reductase: DWG20_05495, DWG20_08890, DWG20_09720, DWG20_11170.
Step 19: (3R)-3-Hydroxydodecanoyl-[acyl-carrier protein] <=> trans-Dodec-2-enoyl-[acp]. (3R)-3-Hydroxydodecanoyl-[acyl-carrier protein] <=> trans-Dodec-2-enoyl-[acp] + H2O (R04965, EC 4.2.1.59). Catalysed by 3-hydroxyacyl-[acyl-carrier-protein] dehydratase: fabZ.
Step 20: trans-Dodec-2-enoyl-[acp] <=> Dodecanoyl-[acyl-carrier protein]. Dodecanoyl-[acyl-carrier protein] + NAD+ <=> trans-Dodec-2-enoyl-[acp] + NADH + H+ (R04724, EC 1.3.1.9). Catalysed by enoyl-[acyl-carrier protein] reductase I: DWG20_14435. Alternatively: Dodecanoyl-[acyl-carrier protein] + NADP+ <=> trans-Dodec-2-enoyl-[acp] + NADPH + H+ (R04725, EC 1.3.1.10). Catalysed by enoyl-[acyl-carrier protein] reductase I: DWG20_14435.
Step 21: Dodecanoyl-[acyl-carrier protein] + Malonyl-[acyl-carrier protein] <=> 3-Oxotetradecanoyl-[acp]. Dodecanoyl-[acyl-carrier protein] + Malonyl-[acyl-carrier protein] <=> 3-Oxotetradecanoyl-[acp] + CO2 + Acyl-carrier protein (R04726, EC 2.3.1.179, 2.3.1.41). Catalysed by 3-oxoacyl-[acyl-carrier-protein] synthase I: DWG20_05480; 3-oxoacyl-[acyl-carrier-protein] synthase II: fabF.
Step 22: 3-Oxotetradecanoyl-[acp] <=> (3R)-3-Hydroxytetradecanoyl-[acyl-carrier protein]. (3R)-3-Hydroxytetradecanoyl-[acyl-carrier protein] + NADP+ <=> 3-Oxotetradecanoyl-[acp] + NADPH + H+ (R04566, EC 1.1.1.100). Catalysed by 3-oxoacyl-[acyl-carrier protein] reductase: DWG20_05495, DWG20_08890, DWG20_09720, DWG20_11170.
Step 23: (3R)-3-Hydroxytetradecanoyl-[acyl-carrier protein] <=> trans-Tetradec-2-enoyl-[acp]. (3R)-3-Hydroxytetradecanoyl-[acyl-carrier protein] <=> trans-Tetradec-2-enoyl-[acp] + H2O (R04568, EC 4.2.1.59). Catalysed by 3-hydroxyacyl-[acyl-carrier-protein] dehydratase: fabZ.
Step 24: trans-Tetradec-2-enoyl-[acp] <=> Tetradecanoyl-[acp]. Tetradecanoyl-[acp] + NAD+ <=> trans-Tetradec-2-enoyl-[acp] + NADH + H+ (R04966, EC 1.3.1.9). Catalysed by enoyl-[acyl-carrier protein] reductase I: DWG20_14435. Alternatively: Tetradecanoyl-[acp] + NADP+ <=> trans-Tetradec-2-enoyl-[acp] + NADPH + H+ (R04967, EC 1.3.1.10). Catalysed by enoyl-[acyl-carrier protein] reductase I: DWG20_14435.
Step 25: Tetradecanoyl-[acp] + Malonyl-[acyl-carrier protein] <=> 3-Oxohexadecanoyl-[acp]. Tetradecanoyl-[acp] + Malonyl-[acyl-carrier protein] <=> 3-Oxohexadecanoyl-[acp] + CO2 + Acyl-carrier protein (R04968, EC 2.3.1.179, 2.3.1.41). Catalysed by 3-oxoacyl-[acyl-carrier-protein] synthase I: DWG20_05480; 3-oxoacyl-[acyl-carrier-protein] synthase II: fabF.
Step 26: 3-Oxohexadecanoyl-[acp] <=> (3R)-3-Hydroxypalmitoyl-[acyl-carrier protein]. (3R)-3-Hydroxypalmitoyl-[acyl-carrier protein] + NADP+ <=> 3-Oxohexadecanoyl-[acp] + NADPH + H+ (R04543, EC 1.1.1.100). Catalysed by 3-oxoacyl-[acyl-carrier protein] reductase: DWG20_05495, DWG20_08890, DWG20_09720, DWG20_11170.
Step 27: (3R)-3-Hydroxypalmitoyl-[acyl-carrier protein] <=> trans-Hexadec-2-enoyl-[acp]. (3R)-3-Hydroxypalmitoyl-[acyl-carrier protein] <=> trans-Hexadec-2-enoyl-[acp] + H2O (R04544, EC 4.2.1.59). Catalysed by 3-hydroxyacyl-[acyl-carrier-protein] dehydratase: fabZ.
Step 28: trans-Hexadec-2-enoyl-[acp] <=> Hexadecanoyl-[acp]. Hexadecanoyl-[acp] + NAD+ <=> trans-Hexadec-2-enoyl-[acp] + NADH + H+ (R04969, EC 1.3.1.9). Catalysed by enoyl-[acyl-carrier protein] reductase I: DWG20_14435. Alternatively: Hexadecanoyl-[acp] + NADP+ <=> trans-Hexadec-2-enoyl-[acp] + NADPH + H+ (R04970, EC 1.3.1.10). Catalysed by enoyl-[acyl-carrier protein] reductase I: DWG20_14435.

[Tetrahydrofolate biosynthesis, GTP => THF (module M00126, complete in this genome)]
Step 1: GTP <=> Formamidopyrimidine nucleoside triphosphate. GTP + H2O <=> Formamidopyrimidine nucleoside triphosphate (R00428, EC 3.5.4.16). Catalysed by GTP cyclohydrolase IB: DWG20_13755.
Step 2: Formamidopyrimidine nucleoside triphosphate <=> 2,5-Diaminopyrimidine nucleoside triphosphate. Formamidopyrimidine nucleoside triphosphate + H2O <=> 2,5-Diaminopyrimidine nucleoside triphosphate + Formate (R05046, EC 3.5.4.16). Catalysed by GTP cyclohydrolase IB: DWG20_13755.
Step 3: 2,5-Diaminopyrimidine nucleoside triphosphate <=> 2,5-Diamino-6-(5'-triphosphoryl-3',4'-trihydroxy-2'-oxopentyl)-amino-4-oxopyrimidine (R05048, EC 3.5.4.16). Catalysed by GTP cyclohydrolase IB: DWG20_13755.
Step 4: 2,5-Diamino-6-(5'-triphosphoryl-3',4'-trihydroxy-2'-oxopentyl)-amino-4-oxopyrimidine <=> 7,8-Dihydroneopterin 3'-triphosphate. 7,8-Dihydroneopterin 3'-triphosphate + H2O <=> 2,5-Diamino-6-(5'-triphosphoryl-3',4'-trihydroxy-2'-oxopentyl)-amino-4-oxopyrimidine (R04639, EC 3.5.4.16). Catalysed by GTP cyclohydrolase IB: DWG20_13755.
Step 5: 7,8-Dihydroneopterin 3'-triphosphate <=> Dihydroneopterin phosphate. 7,8-Dihydroneopterin 3'-triphosphate + H2O <=> Dihydroneopterin phosphate + Diphosphate (R04638, EC 3.6.1.67). Catalysed by dihydroneopterin triphosphate diphosphatase: DWG20_14795.
Step 6: Dihydroneopterin phosphate <=> 7,8-Dihydroneopterin. Reaction R04621. No gene is listed for this step.
Step 7: 7,8-Dihydroneopterin <=> 6-(Hydroxymethyl)-7,8-dihydropterin. 7,8-Dihydroneopterin <=> Glycolaldehyde + 6-(Hydroxymethyl)-7,8-dihydropterin (R03504, EC 4.1.2.25). Catalysed by 7,8-dihydroneopterin aldolase/epimerase/oxygenase: DWG20_08345.
Step 8: 6-(Hydroxymethyl)-7,8-dihydropterin <=> 6-Hydroxymethyl-7,8-dihydropterin diphosphate. ATP + 6-(Hydroxymethyl)-7,8-dihydropterin <=> AMP + 6-Hydroxymethyl-7,8-dihydropterin diphosphate (R03503, EC 2.7.6.3). Catalysed by 2-amino-4-hydroxy-6-hydroxymethyldihydropteridine diphosphokinase: folK (DWG20_14285).
Step 9: From the product of step 7: 6-(Hydroxymethyl)-7,8-dihydropterin <=> Dihydropteroate. 6-(Hydroxymethyl)-7,8-dihydropterin + 4-Aminobenzoate <=> Dihydropteroate + H2O (R03066, EC 2.5.1.15). Catalysed by dihydropteroate synthase: folP (DWG20_02440).
Step 10: From the product of step 8: 6-Hydroxymethyl-7,8-dihydropterin diphosphate <=> Dihydropteroate. 6-Hydroxymethyl-7,8-dihydropterin diphosphate + 4-Aminobenzoate <=> Diphosphate + Dihydropteroate (R03067, EC 2.5.1.15). Catalysed by dihydropteroate synthase: folP.
Step 11: Dihydropteroate <=> Dihydrofolate. ATP + Dihydropteroate + L-Glutamate <=> ADP + Orthophosphate + Dihydrofolate (R02237, EC 6.3.2.12, 6.3.2.17). Catalysed by dihydrofolate synthase / folylpolyglutamate synthase: DWG20_11610.
Step 12: Dihydrofolate <=> Tetrahydrofolate. Tetrahydrofolate + NAD+ <=> Dihydrofolate + NADH + H+ (R00936, EC 1.5.1.3). Catalysed by dihydrofolate reductase: DWG20_01130. Alternatively: Tetrahydrofolate + NADP+ <=> Dihydrofolate + NADPH + H+ (R00939, EC 1.5.1.3). Catalysed by dihydrofolate reductase: DWG20_01130.

[Citrate cycle (TCA cycle, Krebs cycle) (module M00009, complete in this genome)]
Step 1: Acetyl-CoA + Oxaloacetate <=> Citrate. Citrate + CoA <=> Acetyl-CoA + H2O + Oxaloacetate (R00351, EC 2.3.3.1, 2.3.3.5). Catalysed by citrate synthase: gltA (DWG20_00980); 2-methylcitrate synthase: DWG20_10885.
Step 2: Citrate <=> Isocitrate. Citrate <=> cis-Aconitate + H2O (R01325, EC 4.2.1.3). Catalysed by aconitate hydratase: DWG20_15010; aconitate hydratase 2 / 2-methylisocitrate dehydratase: acnB (DWG20_15000). Then: Isocitrate <=> cis-Aconitate + H2O (R01900, EC 4.2.1.3). Catalysed by aconitate hydratase: DWG20_15010; aconitate hydratase 2 / 2-methylisocitrate dehydratase: acnB. Alternatively: Citrate <=> Isocitrate (R01324, EC 4.2.1.3). Catalysed by aconitate hydratase: DWG20_15010; aconitate hydratase 2 / 2-methylisocitrate dehydratase: acnB.
Step 3: Isocitrate <=> 2-Oxoglutarate. Isocitrate + NADP+ <=> Oxalosuccinate + NADPH + H+ (R01899, EC 1.1.1.42). Catalysed by isocitrate dehydrogenase: DWG20_08465, DWG20_08470. Then: Oxalosuccinate <=> 2-Oxoglutarate + CO2 (R00268, EC 1.1.1.42). Catalysed by isocitrate dehydrogenase: DWG20_08465, DWG20_08470. Alternatively: Isocitrate + NADP+ <=> 2-Oxoglutarate + CO2 + NADPH + H+ (R00267, EC 1.1.1.42). Catalysed by isocitrate dehydrogenase: DWG20_08465, DWG20_08470.
Step 4: 2-Oxoglutarate + Enzyme N6-(lipoyl)lysine => [Dihydrolipoyllysine-residue succinyltransferase] S-succinyldihydrolipoyllysine. 2-Oxoglutarate + Thiamin diphosphate <=> 3-Carboxy-1-hydroxypropyl-ThPP + CO2 (R00621, EC 1.2.4.2). Catalysed by 2-oxoglutarate dehydrogenase E1 component: DWG20_00975. Then: 3-Carboxy-1-hydroxypropyl-ThPP + Enzyme N6-(lipoyl)lysine <=> [Dihydrolipoyllysine-residue succinyltransferase] S-succinyldihydrolipoyllysine + Thiamin diphosphate (R03316, EC 1.2.4.2). Catalysed by 2-oxoglutarate dehydrogenase E1 component: DWG20_00975. Alternatively: 2-Oxoglutarate + Enzyme N6-(lipoyl)lysine <=> [Dihydrolipoyllysine-residue succinyltransferase] S-succinyldihydrolipoyllysine + CO2 (R01700, EC 1.2.4.2). Catalysed by 2-oxoglutarate dehydrogenase E1 component: DWG20_00975.
Step 5: [Dihydrolipoyllysine-residue succinyltransferase] S-succinyldihydrolipoyllysine => Succinyl-CoA + Enzyme N6-(dihydrolipoyl)lysine. Succinyl-CoA + Enzyme N6-(dihydrolipoyl)lysine <=> CoA + [Dihydrolipoyllysine-residue succinyltransferase] S-succinyldihydrolipoyllysine (R02570, EC 2.3.1.61). Catalysed by 2-oxoglutarate dehydrogenase E2 component (dihydrolipoamide succinyltransferase): DWG20_00970.
Step 6: Enzyme N6-(dihydrolipoyl)lysine <=> Enzyme N6-(lipoyl)lysine. Enzyme N6-(dihydrolipoyl)lysine + NAD+ <=> Enzyme N6-(lipoyl)lysine + NADH + H+ (R07618, EC 1.8.1.4). Catalysed by dihydrolipoyl dehydrogenase: lpdA (DWG20_00965), lpdA (DWG20_06495), DWG20_13515.
Step 7: Succinyl-CoA <=> Succinate. ATP + Succinate + CoA <=> ADP + Orthophosphate + Succinyl-CoA (R00405, EC 6.2.1.5). Catalysed by succinyl-CoA synthetase alpha subunit: DWG20_00955; succinyl-CoA synthetase beta subunit: DWG20_00960.
Step 8: Succinate <=> Fumarate. Quinone + Succinate <=> Hydroquinone + Fumarate (R02164, EC 1.3.5.1). Catalysed by succinate dehydrogenase flavoprotein subunit: sdhA (DWG20_00995); succinate dehydrogenase iron-sulfur subunit: DWG20_00990; succinate dehydrogenase cytochrome b subunit: sdhC (DWG20_01005); succinate dehydrogenase membrane anchor subunit: sdhD (DWG20_01000).
Step 9: Fumarate <=> (S)-Malate. (S)-Malate <=> Fumarate + H2O (R01082, EC 4.2.1.2). Catalysed by fumarate hydratase, class I: DWG20_09160; fumarate hydratase, class II: fumC (DWG20_09155).
Step 10: (S)-Malate <=> Oxaloacetate. (S)-Malate + NAD+ <=> Oxaloacetate + NADH + H+ (R00342, EC 1.1.1.37). Catalysed by malate dehydrogenase: DWG20_01015.

[Valine/isoleucine biosynthesis, pyruvate => valine / 2-oxobutanoate => isoleucine (module M00019, complete in this genome)]
Step 1: Pyruvate <=> (S)-2-Acetolactate. (S)-2-Acetolactate + CO2 <=> 2 Pyruvate (R00226, EC 2.2.1.6). Catalysed by acetolactate synthase I/II/III large subunit: ilvB (DWG20_06655); acetolactate synthase I/III small subunit: DWG20_06660.
Step 2: (S)-2-Acetolactate <=> 3-Hydroxy-3-methyl-2-oxobutanoic acid (R05071, EC 1.1.1.86). Catalysed by ketol-acid reductoisomerase: DWG20_06665.
Step 3: 3-Hydroxy-3-methyl-2-oxobutanoic acid => (R)-2,3-Dihydroxy-3-methylbutanoate. (R)-2,3-Dihydroxy-3-methylbutanoate + NADP+ <=> 3-Hydroxy-3-methyl-2-oxobutanoic acid + NADPH + H+ (R04440, EC 1.1.1.86). Catalysed by ketol-acid reductoisomerase: DWG20_06665.
Alternative to steps 2-3: (S)-2-Acetolactate => (R)-2,3-Dihydroxy-3-methylbutanoate. (R)-2,3-Dihydroxy-3-methylbutanoate + NADP+ <=> (S)-2-Acetolactate + NADPH + H+ (R04439, EC 1.1.1.86). Catalysed by ketol-acid reductoisomerase: DWG20_06665.
Step 4: (R)-2,3-Dihydroxy-3-methylbutanoate <=> 3-Methyl-2-oxobutanoic acid. (R)-2,3-Dihydroxy-3-methylbutanoate <=> 3-Methyl-2-oxobutanoic acid + H2O (R04441, EC 4.2.1.9). Catalysed by dihydroxy-acid dehydratase: DWG20_15470.
Step 5: 3-Methyl-2-oxobutanoic acid <=> L-Valine. L-Valine + 2-Oxoglutarate <=> 3-Methyl-2-oxobutanoic acid + L-Glutamate (R01214, EC 2.6.1.42). Catalysed by branched-chain amino acid aminotransferase: DWG20_11535.
Step 6: New starting compound: 2-Oxobutanoate <=> (S)-2-Aceto-2-hydroxybutanoate. Pyruvate + 2-Oxobutanoate <=> (S)-2-Aceto-2-hydroxybutanoate + CO2 (R08648, EC 2.2.1.6). Catalysed by acetolactate synthase I/II/III large subunit: ilvB; acetolactate synthase I/III small subunit: DWG20_06660.
Step 7: (S)-2-Aceto-2-hydroxybutanoate <=> (R)-3-Hydroxy-3-methyl-2-oxopentanoate (R05069, EC 1.1.1.86). Catalysed by ketol-acid reductoisomerase: DWG20_06665.
Step 8: (R)-3-Hydroxy-3-methyl-2-oxopentanoate => (R)-2,3-Dihydroxy-3-methylpentanoate. (R)-2,3-Dihydroxy-3-methylpentanoate + NADP+ <=> (R)-3-Hydroxy-3-methyl-2-oxopentanoate + NADPH + H+ (R05068, EC 1.1.1.86). Catalysed by ketol-acid reductoisomerase: DWG20_06665.
Step 9: (R)-2,3-Dihydroxy-3-methylpentanoate <=> (S)-3-Methyl-2-oxopentanoic acid. (R)-2,3-Dihydroxy-3-methylpentanoate <=> (S)-3-Methyl-2-oxopentanoic acid + H2O (R05070, EC 4.2.1.9). Catalysed by dihydroxy-acid dehydratase: DWG20_15470.
Step 10: (S)-3-Methyl-2-oxopentanoic acid <=> L-Isoleucine. L-Isoleucine + 2-Oxoglutarate <=> (S)-3-Methyl-2-oxopentanoic acid + L-Glutamate (R02199, EC 2.6.1.42). Catalysed by branched-chain amino acid aminotransferase: DWG20_11535.

[De novo purine biosynthesis, PRPP + glutamine => IMP (module M00048, complete in this genome)]
Step 1: 5-Phospho-alpha-D-ribose 1-diphosphate + L-Glutamine <=> 5-Phosphoribosylamine. 5-Phosphoribosylamine + Diphosphate + L-Glutamate <=> L-Glutamine + 5-Phospho-alpha-D-ribose 1-diphosphate + H2O (R01072, EC 2.4.2.14). Catalysed by amidophosphoribosyltransferase: DWG20_11625.
Step 2: 5-Phosphoribosylamine <=> 5'-Phosphoribosylglycinamide. ATP + 5-Phosphoribosylamine + Glycine <=> ADP + Orthophosphate + 5'-Phosphoribosylglycinamide (R04144, EC 6.3.4.13). Catalysed by phosphoribosylamine---glycine ligase: DWG20_06535.
Step 3: 5'-Phosphoribosylglycinamide <=> 5'-Phosphoribosyl-N-formylglycinamide. 10-Formyltetrahydrofolate + 5'-Phosphoribosylglycinamide <=> Tetrahydrofolate + 5'-Phosphoribosyl-N-formylglycinamide (R04325, EC 2.1.2.2). Catalysed by phosphoribosylglycinamide formyltransferase 1: DWG20_02065.
Step 4: 5'-Phosphoribosyl-N-formylglycinamide <=> 2-(Formamido)-N1-(5'-phosphoribosyl)acetamidine. ATP + 5'-Phosphoribosyl-N-formylglycinamide + L-Glutamine + H2O <=> ADP + Orthophosphate + 2-(Formamido)-N1-(5'-phosphoribosyl)acetamidine + L-Glutamate (R04463, EC 6.3.5.3). Catalysed by phosphoribosylformylglycinamidine synthase: DWG20_12560.
Step 5: 2-(Formamido)-N1-(5'-phosphoribosyl)acetamidine <=> Aminoimidazole ribotide. ATP + 2-(Formamido)-N1-(5'-phosphoribosyl)acetamidine <=> ADP + Orthophosphate + Aminoimidazole ribotide (R04208, EC 6.3.3.1). Catalysed by phosphoribosylformylglycinamidine cyclo-ligase: DWG20_02060.
Step 6: Aminoimidazole ribotide <=> 5-Carboxyamino-1-(5-phospho-D-ribosyl)imidazole. ATP + Aminoimidazole ribotide + HCO3- <=> ADP + Orthophosphate + 5-Carboxyamino-1-(5-phospho-D-ribosyl)imidazole (R07404, EC 6.3.4.18). Catalysed by 5-(carboxyamino)imidazole ribonucleotide synthase: DWG20_04025.
Step 7: 5-Carboxyamino-1-(5-phospho-D-ribosyl)imidazole <=> 1-(5-Phospho-D-ribosyl)-5-amino-4-imidazolecarboxylate (R07405, EC 5.4.99.18). Catalysed by 5-(carboxyamino)imidazole ribonucleotide mutase: purE (DWG20_04030).
Step 8: 1-(5-Phospho-D-ribosyl)-5-amino-4-imidazolecarboxylate <=> 1-(5'-Phosphoribosyl)-5-amino-4-(N-succinocarboxamide)-imidazole. ATP + 1-(5-Phospho-D-ribosyl)-5-amino-4-imidazolecarboxylate + L-Aspartate <=> ADP + Orthophosphate + 1-(5'-Phosphoribosyl)-5-amino-4-(N-succinocarboxamide)-imidazole (R04591, EC 6.3.2.6). Catalysed by phosphoribosylaminoimidazole-succinocarboxamide synthase: DWG20_04020.
Step 9: 1-(5'-Phosphoribosyl)-5-amino-4-(N-succinocarboxamide)-imidazole <=> 1-(5'-Phosphoribosyl)-5-amino-4-imidazolecarboxamide. 1-(5'-Phosphoribosyl)-5-amino-4-(N-succinocarboxamide)-imidazole <=> Fumarate + 1-(5'-Phosphoribosyl)-5-amino-4-imidazolecarboxamide (R04559, EC 4.3.2.2). Catalysed by adenylosuccinate lyase: DWG20_02590.
Step 10: 1-(5'-Phosphoribosyl)-5-amino-4-imidazolecarboxamide <=> 1-(5'-Phosphoribosyl)-5-formamido-4-imidazolecarboxamide. 10-Formyltetrahydrofolate + 1-(5'-Phosphoribosyl)-5-amino-4-imidazolecarboxamide <=> Tetrahydrofolate + 1-(5'-Phosphoribosyl)-5-formamido-4-imidazolecarboxamide (R04560, EC 2.1.2.3). Catalysed by phosphoribosylaminoimidazolecarboxamide formyltransferase / IMP cyclohydrolase: DWG20_06525.
Step 11: 1-(5'-Phosphoribosyl)-5-formamido-4-imidazolecarboxamide <=> IMP. IMP + H2O <=> 1-(5'-Phosphoribosyl)-5-formamido-4-imidazolecarboxamide (R01127, EC 3.5.4.10). Catalysed by phosphoribosylaminoimidazolecarboxamide formyltransferase / IMP cyclohydrolase: DWG20_06525.

[Lysine biosynthesis, succinyl-DAP pathway, aspartate => lysine (module M00016, complete in this genome)]
Step 1: L-Aspartate <=> 4-Phospho-L-aspartate. ATP + L-Aspartate <=> ADP + 4-Phospho-L-aspartate (R00480, EC 2.7.2.4). Catalysed by aspartate kinase: DWG20_01805.
Step 2: 4-Phospho-L-aspartate <=> L-Aspartate 4-semialdehyde. L-Aspartate 4-semialdehyde + Orthophosphate + NADP+ <=> 4-Phospho-L-aspartate + NADPH + H+ (R02291, EC 1.2.1.11). Catalysed by aspartate-semialdehyde dehydrogenase: asd (DWG20_10570), DWG20_10575.
Step 3: L-Aspartate 4-semialdehyde <=> (2S,4S)-4-Hydroxy-2,3,4,5-tetrahydrodipicolinate. L-Aspartate 4-semialdehyde + Pyruvate <=> (2S,4S)-4-Hydroxy-2,3,4,5-tetrahydrodipicolinate + H2O (R10147, EC 4.3.3.7). Catalysed by 4-hydroxy-tetrahydrodipicolinate synthase: DWG20_08880.
Step 4: (2S,4S)-4-Hydroxy-2,3,4,5-tetrahydrodipicolinate <=> 2,3,4,5-Tetrahydrodipicolinate. 2,3,4,5-Tetrahydrodipicolinate + NAD+ + H2O <=> (2S,4S)-4-Hydroxy-2,3,4,5-tetrahydrodipicolinate + NADH + H+ (R04198, EC 1.17.1.8). Catalysed by 4-hydroxy-tetrahydrodipicolinate reductase: DWG20_14095. Alternatively: 2,3,4,5-Tetrahydrodipicolinate + NADP+ + H2O <=> (2S,4S)-4-Hydroxy-2,3,4,5-tetrahydrodipicolinate + NADPH + H+ (R04199, EC 1.17.1.8). Catalysed by 4-hydroxy-tetrahydrodipicolinate reductase: DWG20_14095.
Step 5: 2,3,4,5-Tetrahydrodipicolinate <=> N-Succinyl-2-L-amino-6-oxoheptanedioate. Succinyl-CoA + 2,3,4,5-Tetrahydrodipicolinate + H2O <=> CoA + N-Succinyl-2-L-amino-6-oxoheptanedioate (R04365, EC 2.3.1.117). Catalysed by 2,3,4,5-tetrahydropyridine-2,6-dicarboxylate N-succinyltransferase: dapD (DWG20_06920).
Step 6: N-Succinyl-2-L-amino-6-oxoheptanedioate <=> N-Succinyl-LL-2,6-diaminoheptanedioate. N-Succinyl-LL-2,6-diaminoheptanedioate + 2-Oxoglutarate <=> N-Succinyl-2-L-amino-6-oxoheptanedioate + L-Glutamate (R04475, EC 2.6.1.17). Catalysed by acetylornithine/N-succinyldiaminopimelate aminotransferase: DWG20_00950; N-succinyldiaminopimelate aminotransferase: DWG20_06915.
Step 7: N-Succinyl-LL-2,6-diaminoheptanedioate <=> LL-2,6-Diaminoheptanedioate. N-Succinyl-LL-2,6-diaminoheptanedioate + H2O <=> Succinate + LL-2,6-Diaminoheptanedioate (R02734, EC 3.5.1.18). Catalysed by succinyl-diaminopimelate desuccinylase: DWG20_13885.
Step 8: LL-2,6-Diaminoheptanedioate <=> meso-2,6-Diaminoheptanedioate (R02735, EC 5.1.1.7). Catalysed by diaminopimelate epimerase: DWG20_13180.
Step 9: meso-2,6-Diaminoheptanedioate <=> L-Lysine. meso-2,6-Diaminoheptanedioate <=> L-Lysine + CO2 (R00451, EC 4.1.1.20). Catalysed by diaminopimelate decarboxylase: lysA (DWG20_05425).

[Heme biosynthesis, plants and bacteria, glutamate => heme (module M00121, complete in this genome)]
Step 1: L-Glutamate <=> L-Glutamyl-tRNA(Glu). tRNA(Glu) + L-Glutamate + ATP <=> L-Glutamyl-tRNA(Glu) + Diphosphate + AMP (R05578, EC 6.1.1.17). Catalysed by glutamyl-tRNA synthetase: DWG20_10115.
Step 2: L-Glutamyl-tRNA(Glu) <=> (S)-4-Amino-5-oxopentanoate. L-Glutamyl-tRNA(Glu) + NADPH + H+ <=> (S)-4-Amino-5-oxopentanoate + tRNA(Glu) + NADP+ (R04109, EC 1.2.1.70). Catalysed by glutamyl-tRNA reductase: DWG20_05230.
Step 3: (S)-4-Amino-5-oxopentanoate <=> 5-Aminolevulinate. 5-Aminolevulinate <=> (S)-4-Amino-5-oxopentanoate (R02272, EC 5.4.3.8). Catalysed by glutamate-1-semialdehyde 2,1-aminomutase: hemL (DWG20_05575), DWG20_15665.
Step 4: 5-Aminolevulinate <=> Porphobilinogen. 2 5-Aminolevulinate <=> Porphobilinogen + 2 H2O (R00036, EC 4.2.1.24). Catalysed by porphobilinogen synthase: DWG20_09010.
Step 5: Porphobilinogen <=> Hydroxymethylbilane. 4 Porphobilinogen + H2O <=> Hydroxymethylbilane + 4 Ammonia (R00084, EC 2.5.1.61). Catalysed by hydroxymethylbilane synthase: DWG20_04815.
Step 6: Hydroxymethylbilane <=> Uroporphyrinogen III. Hydroxymethylbilane <=> Uroporphyrinogen III + H2O (R03165, EC 4.2.1.75). Catalysed by uroporphyrinogen-III synthase: DWG20_04820.
Step 7: Uroporphyrinogen III <=> Coproporphyrinogen III. Uroporphyrinogen III <=> Coproporphyrinogen III + 4 CO2 (R03197, EC 4.1.1.37). Catalysed by uroporphyrinogen decarboxylase: DWG20_02250.
Step 8: Coproporphyrinogen III <=> Protoporphyrinogen IX. Coproporphyrinogen III + Oxygen <=> Protoporphyrinogen IX + 2 CO2 + 2 H2O (R03220, EC 1.3.3.3). Catalysed by coproporphyrinogen III oxidase: DWG20_07290.
Step 9: Protoporphyrinogen IX <=> Protoporphyrin. Protoporphyrinogen IX + 3 Acceptor <=> Protoporphyrin + 3 Reduced acceptor (R12605, EC 1.3.99.-). Catalysed by protoporphyrinogen IX oxidase: DWG20_05585.
Step 10: Protoporphyrin <=> Heme. Protoporphyrin + Fe2+ <=> Heme + 2 H+ (R00310, EC 4.98.1.1). Catalysed by protoporphyrin/coproporphyrin ferrochelatase: DWG20_13065.

[Cobalamin biosynthesis, cobyrinate a,c-diamide => cobalamin (module M00122, complete in this genome)]
Step 1: Cob(II)yrinate a,c diamide <=> Adenosyl cobyrinate a,c diamide. 2 ATP + 2 Cob(II)yrinate a,c diamide + [Reduced NADPH---hemoprotein reductase] <=> 2 Triphosphate + 2 Adenosyl cobyrinate a,c diamide + [Oxidized NADPH---hemoprotein reductase] (R12184, EC 2.5.1.17). Catalysed by cob(I)alamin adenosyltransferase: DWG20_11470; cob(I)alamin adenosyltransferase: cobO (DWG20_14545).
Step 2: Adenosyl cobyrinate a,c diamide <=> Adenosyl cobyrinate hexaamide. Adenosyl cobyrinate a,c diamide + 4 L-Glutamine + 4 ATP + 4 H2O <=> Adenosyl cobyrinate hexaamide + 4 L-Glutamate + 4 Orthophosphate + 4 ADP (R05225, EC 6.3.5.10). Catalysed by adenosylcobyric acid synthase: DWG20_14465.
Step 3: Adenosyl cobyrinate hexaamide <=> Adenosyl cobinamide. ATP + Adenosyl cobyrinate hexaamide + (R)-1-Aminopropan-2-ol <=> ADP + Orthophosphate + Adenosyl cobinamide (R07302, EC 6.3.1.10). Catalysed by cobalamin biosynthesis protein CobC: DWG20_14475; adenosylcobinamide-phosphate synthase: DWG20_02115, DWG20_14470.
Step 4: Adenosyl cobinamide <=> Adenosyl cobinamide phosphate. Adenosyl cobinamide + ATP <=> Adenosyl cobinamide phosphate + ADP (R05221, EC 2.7.1.156). Catalysed by adenosylcobinamide kinase / adenosylcobinamide-phosphate guanylyltransferase: DWG20_06375. Alternatively: Adenosyl cobinamide + GTP <=> Adenosyl cobinamide phosphate + GDP (R06558, EC 2.7.1.156). Catalysed by adenosylcobinamide kinase / adenosylcobinamide-phosphate guanylyltransferase: DWG20_06375.
Alternative to steps 3-4: Adenosyl cobyrinate hexaamide <=> Adenosyl cobinamide phosphate. Adenosyl cobyrinate hexaamide + D-1-Aminopropan-2-ol O-phosphate + ATP <=> Adenosyl cobinamide phosphate + ADP + Orthophosphate (R06529, EC 6.3.1.10). Catalysed by cobalamin biosynthesis protein CobC: DWG20_14475; adenosylcobinamide-phosphate synthase: DWG20_02115, DWG20_14470.
Step 5: Adenosyl cobinamide phosphate <=> Adenosine-GDP-cobinamide. Adenosyl cobinamide phosphate + GTP <=> Adenosine-GDP-cobinamide + Diphosphate (R05222, EC 2.7.7.62). Catalysed by adenosylcobinamide kinase / adenosylcobinamide-phosphate guanylyltransferase: DWG20_06375.
Step 6: New starting compound: Dimethylbenzimidazole <=> N1-(5-Phospho-alpha-D-ribosyl)-5,6-dimethylbenzimidazole. Nicotinate D-ribonucleotide + Dimethylbenzimidazole <=> Nicotinate + N1-(5-Phospho-alpha-D-ribosyl)-5,6-dimethylbenzimidazole + H+ (R04148, EC 2.4.2.21). Catalysed by nicotinate-nucleotide--dimethylbenzimidazole phosphoribosyltransferase: cobT (DWG20_06365).
Step 7: N1-(5-Phospho-alpha-D-ribosyl)-5,6-dimethylbenzimidazole <=> alpha-Ribazole. N1-(5-Phospho-alpha-D-ribosyl)-5,6-dimethylbenzimidazole + H2O <=> alpha-Ribazole + Orthophosphate (R04594, EC 3.1.3.73). Catalysed by alpha-ribazole phosphatase: DWG20_06360.
Step 8: Adenosine-GDP-cobinamide + alpha-Ribazole <=> Cobamide coenzyme. Cobamide coenzyme + GMP <=> Adenosine-GDP-cobinamide + alpha-Ribazole (R05223, EC 2.7.8.26). Catalysed by adenosylcobinamide-GDP ribazoletransferase: cobS (DWG20_06355).

[Pimeloyl-ACP biosynthesis, BioC-BioH pathway, malonyl-ACP => pimeloyl-ACP (module M00572, complete in this genome)]
Step 1: Malonyl-[acyl-carrier protein] <=> Malonyl-[acp] methyl ester. S-Adenosyl-L-methionine + Malonyl-[acyl-carrier protein] <=> S-Adenosyl-L-homocysteine + Malonyl-[acp] methyl ester (R09543, EC 2.1.1.197). Catalysed by malonyl-CoA O-methyltransferase: bioC (DWG20_04635).
Step 2: Malonyl-[acp] methyl ester <=> 3-Ketoglutaryl-[acp] methyl ester. Malonyl-[acp] methyl ester + Malonyl-[acyl-carrier protein] <=> 3-Ketoglutaryl-[acp] methyl ester + CO2 + Acyl-carrier protein (R10115, EC 2.3.1.179, 2.3.1.41). Catalysed by 3-oxoacyl-[acyl-carrier-protein] synthase I: DWG20_05480; 3-oxoacyl-[acyl-carrier-protein] synthase II: fabF.
Step 3: 3-Ketoglutaryl-[acp] methyl ester <=> 3-Hydroxyglutaryl-[acp] methyl ester. 3-Ketoglutaryl-[acp] methyl ester + NADPH + H+ <=> 3-Hydroxyglutaryl-[acp] methyl ester + NADP+ (R10116, EC 1.1.1.100). Catalysed by 3-oxoacyl-[acyl-carrier protein] reductase: DWG20_05495, DWG20_08890, DWG20_09720, DWG20_11170.
